One subsystem of Lactobacillus paralimentarius strain KACC 16343 (Tjmoutinho/Lactobacillus), a genome-scale metabolic model of Companilactobacillus paralimentarius: 16 reactions and 2 genes.
The model file names no subsystems; reactions are grouped by the subsystem or pathway that their identifiers have in BiGG, VMH, KEGG or MetaCyc, so a group may be only a fragment of its pathway.

1. cobyrinate:L-glutamine amido-ligase (ADP-forming), EC 6.3.5.11
   2 H2O + 2 ATP + 2 L-Glutamine + Cobyrinate <-> 2 ADP + 2 Phosphate + 2 L-Glutamate + 2 H+ + Cob(II)yrinate diamide  (cytosol)
   Genes: 83526_._4_._peg_._2017

2. L-Glutamate:tRNA(Glu) ligase (AMP-forming), EC 6.1.1.17, 6.1.1.24
   ATP + L-Glutamate + tRNA-Glu -> PPi + AMP + H+ + L-Glutamyl-tRNA-Glu  (cytosol)
   Genes: 83526_._4_._peg_._970

3. protoheme ferro-lyase (protoporphyrin-forming), EC 4.99.1.1
   Heme + 2 H+ -> Protoporphyrin + Fe2+  (cytosol)

4. Protoporphyrinogen-IX:oxygen oxidoreductase, EC 1.3.3.4
   6 H2O + 2 Protoporphyrin -> 3 O2 + 2 ProtoporphyrinogenIX  (cytosol)

5. Coproporphyrinogen:oxygen oxidoreductase(decarboxylating), EC 1.3.3.3
   2 H2O + 2 CO2 + ProtoporphyrinogenIX -> O2 + 2 H+ + CoproporphyrinogenIII  (cytosol)

6. Uroporphyrinogen-III carboxy-lyase, EC 4.1.1.37
   4 CO2 + CoproporphyrinogenIII -> 4 H+ + UroporphyrinogenIII  (cytosol)

7. S-Adenosyl-L-methionine:uroporphyrin-III C-methyltransferase, EC 2.1.1.107
   2 S-Adenosyl-L-methionine + UroporphyrinogenIII -> 2 S-Adenosyl-homocysteine + H+ + Precorrin 2  (cytosol)

8. S-Adenosyl-L-methionine:uroporphyrin-III C-methyltransferase, EC 1.3.1.76
   NAD + Precorrin 2 -> NADH + 2 H+ + Sirohydrochlorin  (cytosol)

9. S-Adenosyl-L-methionine:uroporphyrin-III C-methyltransferase, EC 4.99.1.4
   Sirohydrochlorin + Fe2+ -> 2 H+ + Siroheme  (cytosol)

10. Nicotinate-nucleotide:dimethylbenzimidazole phospho-D-ribosyltransferase, EC 2.4.2.21
   Nicotinate ribonucleotide + Dimethylbenzimidazole -> H+ + Niacin + alpha-Ribazole 5'-phosphate  (cytosol)

11. alpha-ribazole 5-phosphate phosphatase, EC 3.1.3.73
   H2O + alpha-Ribazole 5'-phosphate -> Phosphate + alpha-Ribazole  (cytosol)

12. Adenosylcobalamin 5'-phosphate synthase, EC 2.7.8.26
   alpha-Ribazole + Adenosylcobinamide-GDP -> H+ + GMP + Calomide  (cytosol)

13. ATP:cobinamide Cobeta-adenosyltransferase, EC 2.5.1.17
   ATP + H+ + Cobinamide -> Triphosphate + Adenosyl cobinamide  (cytosol)

14. Adenosyl cobinamide kinase, EC 2.7.1.156
   ATP + Adenosyl cobinamide -> ADP + H+ + Adenosyl cobinamide phosphate  (cytosol)

15. Adenosyl cobinamide phosphate guanyltransferase, EC 2.7.7.62
   GTP + Adenosyl cobinamide phosphate -> PPi + H+ + Adenosylcobinamide-GDP  (cytosol)

16. Fe(II):oxygen oxidoreductase, EC 1.16.3.1
   2 H2O + 4 fe3 -> O2 + 4 H+ + 4 Fe2+  (cytosol)

Subsystem: Porphyrin and chlorophyll metabolism